tetrahydrofolate biosynthesis in an organism or community that the file does not name
Subsystem of bin_133 (David-Lee86/min-com-choc), a genome-scale metabolic model of an organism or community that the file does not name. It holds 3 reactions and 4 genes.

1. 2-Amino-4-hydroxy-6-hydroxymethyl-7,8-dihydropteridine-
   (7,8-dihydropterin-6-yl)methyl diphosphate + 4-aminobenzoate => 7,8-dihydropteroate + diphosphate  (cytosol)
   Genes: bin_133_contig10_87951_89093_+

2. 7,8-dihydropteroate:L-glutamate ligase (ADP-forming)
   L-glutamate + 7,8-dihydropteroate + ATP => H+ + 7,8-dihydrofolate monoglutamate + phosphate + ADP  (cytosol)
   Genes: (bin_133_contig2_104574_105869_+) or (bin_133_contig12_11882_13189_-)

3. 5,6,7,8-Tetrahydrofolate:NADP+ oxidoreductase
   a 7,8-dihydrofolate + NADPH + H+ => a tetrahydrofolate + NADP+  (cytosol)
   Genes: bin_133_contig9_37669_38163_+

Genes: bin_133_contig10_87951_89093_+, bin_133_contig2_104574_105869_+, bin_133_contig12_11882_13189_-, bin_133_contig9_37669_38163_+